Exchange and demand reactions in Clostridium ljungdahlii
Subsystem of Clostridium_39 (cgj-tang/MAMBO_MCMC_run), a genome-scale metabolic model of Clostridium ljungdahlii. It holds 131 reactions.

Boundary reactions, extracellular_0, both ways: H+; Adenosine; Nitrite; Galactose; L-methionine R-oxide; Pb; Glycine; ARSENOBETAINE; L-alanylglycine; Deoxyuridine; ala-L-Thr-L; PPi; ala-L-glu-L; Salicin; L-Proline; Na+; Cd2+; Cbl; Inosine; GLUM; D-Fructose; H2O; L-Glutamate; Cytidine; Cu2+; Thymidine; D-Mannitol; L-Leucine; chromate; Cys-Gly; GLCN; NH3; L-Arginine; Ornithine; hexanesulfonate; Fe2+; Maltose; Glycerol; Gly-Met; Phosphate; L-Methionine; Deoxyadenosine; Zn2+; Uridine; ala-L-asp-L; Deoxycytidine; Sucrose; L-Isoleucine; Melibiose; ethanesulfonate; Dulcose; Taurine; Gly-Phe; D-Serine; L-Serine; Xylose; D-Methionine; N-Acetyl-D-glucosamine; Gly-Cys; Ursin; Deoxyguanosine; Glucuronate; XAN; Gly-Gln; Allantoin; Riboflavin; Deoxyinosine; L-Arabinose; Amylotriose; Sorbitol; Vitamin B12r; D-Galacturonate; D-Alanine; Cytosine; D-Galactonate; Mg; Molybdate; L-Malate; K+; D-Mannose; Thiamin; Thyminose; L-Lactate; Isethionate; butanesulfonate; L-Lysine; L-Tryptophan; Formate; Gly-Tyr; fe3; BET; Mn2+; Co2+; L-Methionine S-oxide; Cl-; 2-Oxoglutarate; Hg2+; Ala-Leu; Nitrate; L-Cysteate; gly-asp-L; D-Glucose; MOPS; TRHL; D-Ribose; HYXN; Sulfoacetate; gly-pro-L; Maltohexaose; Gly-Leu; BIOT; O2; Vitamin B12; gly-glu-L; L-Valine; methanesulfonate; Ala-Gln; Uracil; met-L-ala-L; gly-asn-L; Ala-His; L-Inositol; CO2; Heme; Spermidine; Ca2+; Menaquinone 7; ocdca; Sulfate.

Boundary reactions, cytosol_0, both ways: 4-5-dihydroxy-2-3-pentanedione; Biomass.